Dorea_formicigenerans (ChildrenGutMicrobialGEMs): Glycine, serine and threonine metabolism
Organism: Dorea formicigenerans
19 reactions.

- NADP + L-Homoserine <-> H+ + NADPH + L-Aspartate4-semialdehyde in the cyrosol. L-Homoserine:NADP+ oxidoreductase (EC 1.1.1.3), no gene assigned.
- NAD + L-Homoserine <-> H+ + NADH + L-Aspartate4-semialdehyde in the cyrosol. L-Homoserine:NAD+ oxidoreductase (EC 1.1.1.3), no gene assigned.
- 2-Oxoglutarate + phosphoserine <-> L-Glutamate + 3-Phosphonooxypyruvate in the cyrosol. 3-Phosphoserine:2-oxoglutarate aminotransferase (EC 2.6.1.52), no gene assigned.
- NAD + 3-Phosphoglycerate <-> H+ + NADH + 3-Phosphonooxypyruvate in the cyrosol. 3-Phospho-D-glycerate:NAD+ 2-oxidoreductase (EC 1.1.1.95), no gene assigned.
- ATP + L-Homoserine <-> ADP + O-Phospho-L-homoserine in the cyrosol. ATP:L-homoserine O-phosphotransferase (EC 2.7.1.39), no gene assigned.
- H2O + O-Phospho-L-homoserine <-> L-Threonine + H+ + Phosphate in the cyrosol. O-Phospho-L-homoserine phospho-lyase (adding water) (EC 4.2.3.1), no gene assigned.
- L-Threonine <-> Acetaldehyde + Glycine in the cyrosol. L-Threonine acetaldehyde-lyase (EC 4.1.2.5), no gene assigned.
- Glycine + H+ + Lipoylprotein -> CO2 + S-Aminomethyldihydrolipoylprotein in the cyrosol. glycine:lipoylprotein oxidoreductase (decarboxylating and (EC 1.4.4.2), no gene assigned.
- S-Aminomethyldihydrolipoylprotein + Tetrahydrofolate -> NH3 + 5-10-Methylenetetrahydrofolate + Dihydrolipolprotein in the cyrosol. S-aminomethyldihydrolipoylprotein:(6S)-tetrahydrofolate (EC 2.1.2.10), no gene assigned.
- Glycine + H2O + 5-10-Methylenetetrahydrofolate <-> L-Serine + Tetrahydrofolate in the cyrosol. 5,10-Methylenetetrahydrofolate:glycine hydroxymethyltransferase (EC 2.1.2.1), no gene assigned.
- L-Serine + Indoleglycerol phosphate -> H2O + Glyceraldehyde3-phosphate + L-Tryptophan in the cyrosol. L-Serine hydro-lyase (adding indoleglycerol-phosphate) (EC 4.2.1.20), no gene assigned.
- Pyruvate + L-Serine <-> L-Alanine + Hydroxypyruvate in the cyrosol. L-Serine:pyruvate aminotransferase (EC 2.6.1.51), no gene assigned.
- L-Serine -> Pyruvate + NH3 in the cyrosol. L-serine ammonia-lyase (EC 4.2.1.13), no gene assigned.
- NAD + Dihydrolipolprotein <-> H+ + NADH + Lipoylprotein in the cyrosol. dihydrolipoylprotein:NAD+ oxidoreductase (EC 1.8.1.4), no gene assigned.
- L-Threonine -> NH3 + 2-Oxobutyrate in the cyrosol. L-threonine ammonia-lyase (EC 4.3.1.19), no gene assigned.
- H+ + ATP + L-Aspartate <-> ADP + 4-Phospho-L-aspartate in the cyrosol. ATP:L-aspartate 4-phosphotransferase (EC 2.7.2.4), no gene assigned.
- NADPH + 4-Phospho-L-aspartate -> Phosphate + NADP + L-Aspartate4-semialdehyde in the cyrosol. L-Aspartate-4-semialdehyde:NADP+ oxidoreductase (phosphorylating) (EC 1.2.1.11), no gene assigned.
- ATP + Glycerate <-> ADP + 3-Phosphoglycerate in the cyrosol. ATP:(R)-glycerate 3-phosphotransferase (EC 2.7.1.31), no gene assigned.
- H2O + phosphoserine -> H+ + Phosphate + L-Serine in the cyrosol. L-O-Phosphoserine phosphohydrolase (EC 3.1.3.3), no gene assigned.